Phenylalanine, tyrosine and tryptophan biosynthesis in an organism or community that the file does not name
Subsystem of 2014_08_21_two_models (marichards/methanococcus), a genome-scale metabolic model of an organism or community that the file does not name. It holds 19 reactions and 17 genes.
The model file names no subsystems; reactions are grouped by the subsystem or pathway that their identifiers have in BiGG, VMH, KEGG or MetaCyc, so a group may be only a fragment of its pathway.

reaction | equation | compartment | EC | gene rule | PMID
L-Aspartate:2-oxoglutarate aminotransferase | Oxaloacetate + Pretyrosine <=> L-Aspartate + Prephenate | cytosol | 2.6.1.57, 2.6.1.78 | mmp1072 or mmp1527 | -
Prephenate hydro-lyase (decarboxylating) | H + Prephenate => CO2 + H2O + Phenylpyruvate | cytosol | 4.2.1.51, 4.2.1.91 | mmp1528 | -
Prephenate:NADP+ oxidoreductase(decarboxylating) | NADP + Prephenate => CO2 + NADPH + p-hydroxyphenylpyruvate | cytosol | 1.3.1.13 | mmp1514 | -
Prephenate:NAD+ oxidoreductase(decarboxylating) | NAD + Prephenate => CO2 + NADH + p-hydroxyphenylpyruvate | cytosol | 1.3.1.12 | mmp1514 | -
ATP:shikimate 3-phosphotransferase | ATP + Shikimate <=> ADP + 3-phosphoshikimate | cytosol | 2.7.1.71 | mmp0320 | -
Phosphoenolpyruvate:3-phosphoshikimate | Phosphoenolpyruvate + 3-phosphoshikimate <=> H + Phosphate + 5-O-1-Carboxyvinyl-3-phosphoshikimate | cytosol | 2.5.1.19 | mmp1205 | -
5-O-(1-Carboxyvinyl)-3-phosphoshikimate phosphate-lyase | 5-O-1-Carboxyvinyl-3-phosphoshikimate => H + Phosphate + Chorismate | cytosol | 4.2.3.5 | mmp1333 | -
Chorismate pyruvate-lyase (amino-accepting) | NH3 + Chorismate => H + H2O + Pyruvate + Anthranilate | cytosol | 4.1.3.27 | mmp1006 and mmp1005 | -
N-(5-Phospho-D-ribosyl)anthranilate:pyrophosphate | PRPP + Anthranilate => PPi + N-5-phosphoribosyl-anthranilate | cytosol | 2.4.2.18 | mmp1007 | -
N-(5-Phospho-beta-D-ribosyl)anthranilate ketol-isomerase | N-5-phosphoribosyl-anthranilate <=> 1-2-carboxyphenylamino-1-deoxyribulose_5-phosphate | cytosol | 5.3.1.24 | mmp1004 | -
1-(2-Carboxyphenylamino)-1-deoxy-D-ribulose-5-phosphate | H + 1-2-carboxyphenylamino-1-deoxyribulose_5-phosphate => CO2 + H2O + Indoleglycerol_phosphate | cytosol | 4.1.1.48 | mmp1008 | -
(1S,2R)-1-C-(indol-3-yl)glycerol 3-phosphate | Indoleglycerol_phosphate <=> Glyceraldehyde3-phosphate + indol | cytosol | 4.1.2.8, 4.2.1.20 | mmp1002 and mmp1003 | -
L-Serine hydro-lyase (adding indoleglycerol-phosphate) | L-Serine + indol => H2O + L-Tryptophan | cytosol | 4.2.1.122, 4.2.1.20 | mmp1002 and mmp1003 | -
Chorismate pyruvate-lyase (amino-accepting) | L-Glutamine + Chorismate => H + L-Glutamate + Pyruvate + Anthranilate | cytosol | 4.1.3.27 | mmp1006 and mmp1005 | -
Chorismate pyruvatemutase | Chorismate => Prephenate | cytosol | 5.4.99.5 | - | -
Shikimate:NADP+ 5-oxidoreductase | NADP + Shikimate <=> H + NADPH + 3-Dehydroshikimate | cytosol | 1.1.1.25, 1.1.1.282 | mmp0936 | -
Phosphoenolpyruvate:D-erythrose-4-phosphate | H2O + Phosphoenolpyruvate + D-Erythrose4-phosphate => H + DAHP + Phosphate | cytosol | 2.5.1.54, 4.1.2.15 | mmp1528 | -
2-Dehydro-3-deoxy-D-arabino-heptonate 7-phosphate phosphate-lyase | DAHP => H + 5-Dehydroquinate + Phosphate | cytosol | 4.2.3.4 | mmp0006 | -
3-Dehydroquinate hydro-lyase | 5-Dehydroquinate => H2O + 3-Dehydroshikimate | cytosol | 4.2.1.10 | mmp1394 | -